output_orthofinder_from_ec042 (PaulineGHG/aucomana): 3-hydroxypropanoate/4-hydroxybutanate cycle
Organism: an organism or community that the file does not name
7 reactions and 10 genes.

reaction | equation | compartment | EC | gene rule | PMID
acetyl-CoA acetyltransferase | 2 acetyl-CoA <-> CoA + acetoacetyl-CoA | cytosol | - | (SF3921) or (SF2420) | -
fatty oxidation complex subunit alpha [includes: enoyl-CoA hydratase; delta(3)-cis-delta(2)-trans-enoyl-CoA isomerase; 3-hydroxyacyl-CoA dehydrogenase; 3 hydroxybutyryl-CoA epimerase] | (S)-3-hydroxybutanoyl-CoA + NAD+ <-> acetoacetyl-CoA + NADH + H+ | cytosol | - | (SF2419) or (SF3922) | -
methylmalonyl-CoA mutase | (R)-methylmalonyl-CoA <-> succinyl-CoA | cytosol | - | SF2902 | -
(S)-3-hydroxybutanoyl-CoA dehydrogenase | (S)-3-hydroxybutanoyl-CoA <-> H2O + crotonyl-CoA | cytosol | - | SF2419 | -
carbonic anhydrase 2 | hydrogencarbonate + H+ <-> CO2 + H2O | cytosol | - | SF0123 | -
biotin carboxylase (acetyl-CoA carboxylase subunit A) | a [biotin carboxyl-carrier-protein dimer]-N6-biotinyl-L-lysine + hydrogencarbonate + ATP -> phosphate + a [carboxyl-carrier protein dimer]-N6-carboxybiotinyl-L-lysine + ADP + H+ | cytosol | - | SF3294 | -
acetyl-coenzyme A carboxylase carboxyl transferase subunit alpha | acetyl-CoA + a [carboxyl-carrier protein dimer]-N6-carboxybiotinyl-L-lysine -> malonyl-CoA + a [biotin carboxyl-carrier-protein dimer]-N6-biotinyl-L-lysine | cytosol | - | (SF2395) or (SF2392) or (SF0175) or (SF3294) | -

Genes: SF3921, SF2420, SF3294, SF2902, SF2419, SF3922, SF2395, SF2392, SF0175, SF0123